L_lactis_310 (DriesClose/Validation-PaRMMoSaHN): traumatin and (Z)-3-hexen-1-yl acetate biosynthesis
Organism: an organism or community that the file does not name
4 reactions and 4 genes.

1. Ethanol:NADP+ oxidoreductase (rxn00536_c0), EC 1.1.1.2
   NADP + Ethanol ⇌ H+ + NADPH + Acetaldehyde  (cytosol)
   Genes: MAHDIM_12250

2. Glycerol:NADP+ oxidoreductase (rxn00765_c0), EC 1.1.1.2
   NADP + Glycerol ⇌ H+ + NADPH + D-Glyceraldehyde  (cytosol)
   Genes: MAHDIM_01965 or MAHDIM_02315 or MAHDIM_10890 or MAHDIM_12250

3. indole-3-ethanol:NADP+ oxidoreductase (rxn01939_c0), EC 1.1.1.2
   NADP + Tryptophol ⇌ H+ + NADPH + Indoleacetaldehyde  (cytosol)
   Genes: MAHDIM_12250

4. 6-Hydroxyhexanoate:NADP+ oxidoreductase (rxn03546_c0), EC 1.1.1.2
   NADP + 6-Hydroxyhexanoate ⇌ H+ + NADPH + 6-Oxohexanoate  (cytosol)
   Genes: MAHDIM_12250

Genes: MAHDIM_12250, MAHDIM_01965, MAHDIM_02315, MAHDIM_10890